# Sulfur cycle - Oleiharenicola sp. Vm1
KEGG pathway olv01320
Organism: Oleiharenicola sp. Vm1 (Prokaryotes > Bacteria > Verrucomicrobiota > Oleiharenicola)
Derived from the reference map by orthology, which does not show that the pathway is active here.
Only part of this genome's gene assignments is listed here.
Class: Pathway map

## Reactions
  Sulfate => Adenylyl sulfate. ATP + Sulfate <=> Diphosphate + Adenylyl sulfate (R00529, EC 2.7.7.4). Catalysed by sulfate adenylyltransferase subunit 2: cysD (ACMYLB_09215).

## Modules complete in this genome
  Cysteine biosynthesis, serine => cysteine (M00021)
  Assimilatory sulfate reduction, sulfate => H2S (M00176)
